One subsystem of P2_C10 (Mvgnu/glyclact), a genome-scale metabolic model of an organism or community that the file does not name: 13 reactions and 9 genes.
The model file names no subsystems; reactions are grouped by the subsystem or pathway that their identifiers have in BiGG, VMH, KEGG or MetaCyc, so a group may be only a fragment of its pathway.

- H2O + NAD+ + Propanal => 2 H+ + NADH + Propionate (n-C3:0) in the cytosol. Aldehyde dehydrogenase  propanal  NAD, encoded by JGCNIGKH_02133. MetaNetX MNXR95751.
- Aminoacetaldehyde C2H5NO + H2O + NAD+ => Glycine + 2 H+ + NADH in the cytosol. Aldehyde dehydrogenase  aminoacetaldehyde  NAD, encoded by JGCNIGKH_02133. MetaNetX MNXR95752.
- H2O + S Methylmalonate semialdehyde + NAD+ => 2 H+ + Methylmalonate + NADH in the cytosol. Aldehyde dehydrogenase  methylmalonate semialdehyde  NAD, encoded by JGCNIGKH_02133. MetaNetX MNXR95756.
- H2O + NAD+ + Pentanal => 2 H+ + NADH + Pentanoate in the cytosol. Aldehyde dehydrogenase  pentanal  NAD (EC 1.2.1.19, 1.2.1.24, 1.2.1.3), encoded by JGCNIGKH_02133. MetaNetX MNXR95757.
- H2O + Hexanal + NAD+ => 2 H+ + Hexanoate (n-C6:0) + NADH in the cytosol. Aldehyde dehydrogenase  hexanal  NAD (EC 1.2.1.3, 1.2.1.36, 1.2.1.48, 1.2.1.5), encoded by JGCNIGKH_02133. MetaNetX MNXR95758.
- Cellobiose + H2O => 2 D-Glucose in the extracellular space. Beta glucosidase  cellobiose (EC 3.2.1.21, 3.2.1.74), encoded by JGCNIGKH_03369. KEGG R00306, R06104; MetaNetX MNXR96241.
- Formamide + H2O => Formate + Ammonium in the cytosol. FORAMD (EC 3.5.1.49), no gene assigned. Rhea 21948, 21949; KEGG R00524; MetaNetX MNXR99615.
- D-Glucarate => 5 Dehydro 4 deoxy D glucarate + H2O in the cytosol. Glucarate dehydratase (EC 4.2.1.40), no gene assigned. Rhea 14573, 14574; KEGG R02752; MetaNetX MNXR100220.
- 5 Dehydro 4 deoxy D glucarate => 2 Hydroxy 3 oxopropanoate + Pyruvate in the cytosol. 5 dehydro 4 deoxyglucarate aldolase (EC 4.1.2.20), no gene assigned. Rhea 27726, 27727; KEGG R02754; MetaNetX MNXR100219.
- (R)-Glycerate + NAD+ <=> 2 Hydroxy 3 oxopropanoate + H+ + NADH in the cytosol. 2 hydroxy 3 oxopropionate reductase  NAD (EC 1.1.1.60), encoded by JGCNIGKH_00928. Rhea 18845, 18846; KEGG R01745; MetaNetX MNXR100682.
- 2-Inosose + ATP => ADP + Dihydroxyacetone phosphate + 2 H+ + Malonate semialdehyde in the cytosol. Inositol catabolic reactions  lumped, encoded by JGCNIGKH_00068 and JGCNIGKH_00076 and JGCNIGKH_00079. MetaNetX MNXR100843.
- Alpha L Arabinan + 3 H2O => 3 L-Arabinose in the extracellular space. Alpha N arabinofuranosidase, encoded by JGCNIGKH_00106. MetaNetX MNXR100955.
- H2O + Salicin 6-phosphate => 2 Hydroxymethyl phenol + D-Glucose 6-phosphate in the cytosol. Salicin 6 phosphate glucohydrolase (EC 3.2.1.86), encoded by JGCNIGKH_01990 or JGCNIGKH_02693 or (JGCNIGKH_01990 and JGCNIGKH_02693). MetaNetX MNXR95104.

Subsystem: Carbohydrates and related molecules